One subsystem of Database (ssbio/AraRoot), a genome-scale metabolic model of Arabidopsis thaliana: 3 reactions and 2 genes.
The model file names no subsystems; reactions are grouped by the subsystem or pathway that their identifiers have in BiGG, VMH, KEGG or MetaCyc, so a group may be only a fragment of its pathway.

- S-Adenosyl-L-homocysteine + 3',4',5,7-Tetrahydroxy-3-methoxyflavone + H+ → Quercetin + S-Adenosyl-L-methionine in the cytosol. S-Adenosyl-L-methionine:3,5,7,3',4'-pentahydroxyfavone, encoded by OMT1.
- UDP-glucose + Quercetin → UDP + Quercetin 3-O-glucoside + H+ in the cytosol. UDPglucose:flavonol 3-O-D-glucosyltransferase, encoded by UGT78D2.
- Astragalin + UDP + H+ → UDP-glucose + Kaempferol in the cytosol. UDPglucose:flavonol 3-O-D-glucosyltransferase, encoded by UGT78D2.

Genes: OMT1, UGT78D2

Subsystem: Flavone and flavonol biosynthesis